Ectocarpus_Saccharina_orthofinder (natJimenez/eukaryo_methods): L-valine biosynthesis
Organism: an organism or community that the file does not name
3 reactions and 6 genes.

1. 2,3-dihydroxy-isovalerate:NADP+ oxidoreductase (isomerizing)
   NADPH + H+ + (S)-2-acetolactate → (2R)-2,3-dihydroxy-3-methylbutanoate + NADP+  (cytosol)
   Genes: CBJ26148.1

2. 2,3-dihydroxy-isovalerate dehydratase
   (2R)-2,3-dihydroxy-3-methylbutanoate → 3-methyl-2-oxobutanoate + H2O  (cytosol)
   Genes: CBJ26240.1

3. valine transaminase
   L-valine + 2-oxoglutarate ⇌ L-glutamate + 3-methyl-2-oxobutanoate  (cytosol)
   Genes: (CBN76813.1) or (CBN77945.1 and CBN77948.1) or (CBN77944.1)